One subsystem of AGORA2 Pseudomonas sp HPB0071, a genome-scale metabolic model of Pseudomonas sp HPB0071, version 2.01: 102 reactions and 23 genes.
Reactions are grouped by the subsystem they have in other AGORA2 strains.

- 10-methyl-3-hydroxy-dodecanoyl-ACP → 10-methyl-trans-dodec-2-enoyl-ACP + H2O in the cytoplasm. 10-methyl-3-hydroxy-dodecanoyl-ACP hydro-lyase (EC 4.2.1.59), encoded by HMPREF1487_RS16570 or HMPREF1487_RS14370. MetaNetX MNXR27647.
- 10-methyl-trans-dodec-2-enoyl-ACP + H+ + NADH → 10-methyl-dodecanoyl-ACP + NAD+ in the cytoplasm. 10-methyl-trans-dodec-2-enoyl-ACPNAD+ oxidoreductase (A-specific) (EC 1.3.1.9), encoded by HMPREF1487_RS01695. MetaNetX MNXR27710.
- 11-methyl-3-hydroxy-dodecanoyl-ACP → 11-methyl-trans-dodec-2-enoyl-ACP + H2O in the cytoplasm. 11-methyl-3-hydroxy-dodecanoyl-ACP hydro-lyase (EC 4.2.1.59), encoded by HMPREF1487_RS16570 or HMPREF1487_RS14370. MetaNetX MNXR27672.
- 11-methyl-trans-dodec-2-enoyl-ACP + H+ + NADH → 11-methyl-dodecanoyl-ACP + NAD+ in the cytoplasm. 11-methyl-trans-dodec-2-enoyl-ACPNAD+ oxidoreductase (A-specific) (EC 1.3.1.9), encoded by HMPREF1487_RS01695. MetaNetX MNXR27716.
- (R)-3-hydroxy-cis-dodec-5-enoyl-[acyl-carrier protein] → H2O + trans-3-cis-5-dodecenoyl-[acyl-carrier protein] in the cytoplasm. 3-hydroxyacyl-[acyl-carrier-protein] dehydratase (n-C12:1) (EC 4.2.1.59), encoded by HMPREF1487_RS16570 or HMPREF1487_RS14370.
- 12-methyl-3-hydroxy-tetra-decanoyl-ACP → 12-methyl-trans-tetra-dec-2-enoyl-ACP + H2O in the cytoplasm. 12-methyl-3-hydroxy-tetra-decanoyl-ACP hydro-lyase (EC 4.2.1.59), encoded by HMPREF1487_RS16570. MetaNetX MNXR27651.
- 12-methyl-trans-tetra-dec-2-enoyl-ACP + H+ + NADH → 12-methyl-tetra-decanoyl-ACP + NAD+ in the cytoplasm. 12-methyl-trans-tetra-dec-2-enoyl-ACPNAD+ oxidoreductase (A-specific) (EC 1.3.1.9), encoded by HMPREF1487_RS01695. MetaNetX MNXR27711.
- 13-methyl-3-hydroxy-tetra-decanoyl-ACP → 13-methyl-trans-tetra-dec-2-enoyl-ACP + H2O in the cytoplasm. 13-methyl-3-hydroxy-tetra-decanoyl-ACP hydro-lyase (EC 4.2.1.59), encoded by HMPREF1487_RS16570. MetaNetX MNXR27676.
- 13-methyl-trans-tetra-dec-2-enoyl-ACP + H+ + NADH → 13-methyl-tetra-decanoyl-ACP + NAD+ in the cytoplasm. 13-methyl-trans-tetra-dec-2-enoyl-ACPNAD+ oxidoreductase (A-specific) (EC 1.3.1.9), encoded by HMPREF1487_RS01695. MetaNetX MNXR27717.
- (R)-3-hydroxy-cis-myristol-7-eoyl-[acyl-carrier protein] → H2O + trans-3-cis-7-myristoleoyl-[acyl-carrier protein] in the cytoplasm. 3-hydroxyacyl-[acyl-carrier-protein] dehydratase (n-C14:1) (EC 4.2.1.59), encoded by HMPREF1487_RS16570 or HMPREF1487_RS14370.
- 14-methyl-3-hydroxy-hexa-decanoyl-ACP → 14-methyl-trans-hexa-dec-2-enoyl-ACP + H2O in the cytoplasm. 14-methyl-3-hydroxy-hexa-decanoyl-ACP hydro-lyase (EC 4.2.1.59), encoded by HMPREF1487_RS16570 or HMPREF1487_RS14370. MetaNetX MNXR27655.
- 14-methyl-trans-hexa-dec-2-enoyl-ACP + H+ + NADH → 14-methyl-hexa-decanoyl-ACP + NAD+ in the cytoplasm. 14-methyl-trans-hexa-dec-2-enoyl-ACPNAD+ oxidoreductase (A-specific) (EC 1.3.1.9), encoded by HMPREF1487_RS01695. MetaNetX MNXR27712.
- 15-methyl-3-hydroxy-hexa-decanoyl-ACP → 15-methyl-trans-hexa-dec-2-enoyl-ACP + H2O in the cytoplasm. 15-methyl-3-hydroxy-hexa-decanoyl-ACP hydro-lyase (EC 4.2.1.59), encoded by HMPREF1487_RS16570 or HMPREF1487_RS14370. MetaNetX MNXR27680.
- 15-methyl-trans-hexa-dec-2-enoyl-ACP + H+ + NADH → 15-methyl-hexa-decanoyl-ACP + NAD+ in the cytoplasm. 15-methyl-trans-hexa-dec-2-enoyl-ACPNAD+ oxidoreductase (A-specific) (EC 1.3.1.9), encoded by HMPREF1487_RS01695. MetaNetX MNXR27718.
- (R)-3-hydroxy-cis-palm-9-eoyl-[acyl-carrier protein] → H2O + trans-3-cis-9-palmitoleoyl-[acyl-carrier protein] in the cytoplasm. 3-hydroxyacyl-[acyl-carrier-protein] dehydratase (n-C16:1) (EC 4.2.1.59), encoded by HMPREF1487_RS16570.
- (R)-3-hydroxy-cis-vacc-11-enoyl-[acyl-carrier protein] → H2O + trans-3-cis-11-vacceoyl-[acyl-carrier protein] in the cytoplasm. 3-hydroxyacyl-[acyl-carrier-protein] dehydratase (n-C18:1) (EC 4.2.1.59), encoded by HMPREF1487_RS16570.
- 4-methyl-3-hydroxy-hexanoyl-ACP → 4-methyl-trans-hex-2-enoyl-ACP + H2O in the cytoplasm. 4-methyl-3-hydroxy-hexanoyl-ACP hydro-lyase (EC 4.2.1.59), encoded by HMPREF1487_RS16570 or HMPREF1487_RS14370. MetaNetX MNXR27635.
- 4-methyl-trans-hex-2-enoyl-ACP + H+ + NADH → 4-methyl-hexanoyl-ACP + NAD+ in the cytoplasm. 4-methyl-trans-hex-2-enoyl-ACPNAD+ oxidoreductase (A-specific) (EC 1.3.1.9), encoded by HMPREF1487_RS01695. MetaNetX MNXR27707.
- 5-methyl-3-hydroxy-hexanoyl-ACP → 5-methyl-trans-hex-2-enoyl-ACP + H2O in the cytoplasm. 5-methyl-3-hydroxy-hexanoyl-ACP hydro-lyase (EC 4.2.1.59), encoded by HMPREF1487_RS16570 or HMPREF1487_RS14370. MetaNetX MNXR27660.
- 5-methyl-trans-hex-2-enoyl-ACP + H+ + NADH → 5-methyl-hexanoyl-ACP + NAD+ in the cytoplasm. 5-methyl-trans-hex-2-enoyl-ACPNAD+ oxidoreductase (A-specific) (EC 1.3.1.9), encoded by HMPREF1487_RS01695. MetaNetX MNXR27713.
- 6-methyl-3-hydroxy-octanoyl-ACP → 6-methyl-trans-oct-2-enoyl-ACP + H2O in the cytoplasm. 6-methyl-3-hydroxy-octanoyl-ACP hydro-lyase (EC 4.2.1.59), encoded by HMPREF1487_RS16570. MetaNetX MNXR27639.
- 6-methyl-trans-oct-2-enoyl-ACP + H+ + NADH → 6-methyl-octanoyl-ACP + NAD+ in the cytoplasm. 6-methyl-trans-oct-2-enoyl-ACPNAD+ oxidoreductase (A-specific) (EC 1.3.1.9), encoded by HMPREF1487_RS01695. MetaNetX MNXR27708.
- 7-methyl-3-hydroxy-octanoyl-ACP → 7-methyl-trans-oct-2-enoyl-ACP + H2O in the cytoplasm. 7-methyl-3-hydroxy-octanoyl-ACP hydro-lyase (EC 4.2.1.59), encoded by HMPREF1487_RS16570 or HMPREF1487_RS14370. MetaNetX MNXR27664.
- 7-methyl-trans-oct-2-enoyl-ACP + H+ + NADH → 7-methyl-octanoyl-ACP + NAD+ in the cytoplasm. 7-methyl-trans-oct-2-enoyl-ACPNAD+ oxidoreductase (A-specific) (EC 1.3.1.9), encoded by HMPREF1487_RS01695. MetaNetX MNXR27714.
- 8-methyl-3-hydroxy-decanoyl-ACP → 8-methyl-trans-dec-2-enoyl-ACP + H2O in the cytoplasm. 8-methyl-3-hydroxy-decanoyl-ACP hydro-lyase (EC 4.2.1.59), encoded by HMPREF1487_RS16570. MetaNetX MNXR27643.
- 8-methyl-trans-dec-2-enoyl-ACP + H+ + NADH → 8-methyl-decanoyl-ACP + NAD+ in the cytoplasm. 8-methyl-trans-dec-2-enoyl-ACPNAD+ oxidoreductase (A-specific) (EC 1.3.1.9), encoded by HMPREF1487_RS01695. MetaNetX MNXR27709.
- 9-methyl-3-hydroxy-decanoyl-ACP → 9-methyl-trans-dec-2-enoyl-ACP + H2O in the cytoplasm. 9-methyl-3-hydroxy-decanoyl-ACP hydro-lyase (EC 4.2.1.59), encoded by HMPREF1487_RS16570. MetaNetX MNXR27668.
- 9-methyl-trans-dec-2-enoyl-ACP + H+ + NADH → 9-methyl-decanoyl-ACP + NAD+ in the cytoplasm. 9-methyl-trans-dec-2-enoyl-ACPNAD+ oxidoreductase (A-specific) (EC 1.3.1.9), encoded by HMPREF1487_RS01695. MetaNetX MNXR27715.
- FAD + Hexanoyl-CoA (n-C6:0CoA) ⇌ FADH2 + trans-Hex-2-enoyl-CoA in the cytoplasm. acyl-CoA dehydrogenase (hexanoyl-CoA) (EC 1.3.99.3), encoded by HMPREF1487_RS07370 or HMPREF1487_RS18545 or HMPREF1487_RS21670 or HMPREF1487_RS19065 or HMPREF1487_RS09510 or HMPREF1487_RS19060.
- (S)-3-Hydroxyhexanoyl-CoA ⇌ H2O + trans-Hex-2-enoyl-CoA in the cytoplasm. 3-hydroxyacyl-CoA dehydratase (3-hydroxyhexanoyl-CoA) (EC 4.2.1.17), encoded by HMPREF1487_RS18550 or HMPREF1487_RS15860. MetaNetX MNXR1866.
- FAD + Octanoyl-CoA (n-C8:0CoA) ⇌ FADH2 + trans-Oct-2-enoyl-CoA in the cytoplasm. acyl-CoA dehydrogenase (octanoyl-CoA) (EC 1.3.3.6, 1.3.8.7, 1.3.8.8), encoded by HMPREF1487_RS18545 or HMPREF1487_RS19060 or HMPREF1487_RS09510 or HMPREF1487_RS19065 or HMPREF1487_RS21670.
- (S)-3-Hydroxyoctanoyl-CoA ⇌ H2O + trans-Oct-2-enoyl-CoA in the cytoplasm. 3-hydroxyacyl-CoA dehydratase (3-hydroxyoctanoyl-CoA) (EC 4.2.1.17), encoded by HMPREF1487_RS15860 or HMPREF1487_RS18550. MetaNetX MNXR1867.
- Decanoyl-CoA (n-C10:0CoA) + FAD ⇌ trans-Dec-2-enoyl-CoA + FADH2 in the cytoplasm. acyl-CoA dehydrogenase (decanoyl-CoA) (EC 1.3.99.3), encoded by HMPREF1487_RS18545 or HMPREF1487_RS19060 or HMPREF1487_RS09510 or HMPREF1487_RS19065 or HMPREF1487_RS21670.
- (S)-3-Hydroxydecanoyl-CoA ⇌ trans-Dec-2-enoyl-CoA + H2O in the cytoplasm. 3-hydroxyacyl-CoA dehydratase (3-hydroxydecanoyl-CoA) (EC 4.2.1.17), encoded by HMPREF1487_RS15860 or HMPREF1487_RS18550. MetaNetX MNXR1868.
- Dodecanoyl-CoA (n-C12:0CoA) + FAD ⇌ trans-Dodec-2-enoyl-CoA + FADH2 in the cytoplasm. acyl-CoA dehydrogenase (dodecanoyl-CoA) (EC 1.3.3.6, 1.3.8.7, 1.3.8.8), encoded by HMPREF1487_RS18545 or HMPREF1487_RS21670 or HMPREF1487_RS19065 or HMPREF1487_RS09510 or HMPREF1487_RS19060.
- (S)-3-Hydroxydodecanoyl-CoA ⇌ trans-Dodec-2-enoyl-CoA + H2O in the cytoplasm. 3-hydroxyacyl-CoA dehydratase (3-hydroxydodecanoyl-CoA) (EC 4.2.1.17), encoded by HMPREF1487_RS15860 or HMPREF1487_RS18550. MetaNetX MNXR1869.
- 10-methyl-trans-undec-2-enoyl-ACP + H+ + NADH → 10-methyl-undecanoyl-ACP + NAD+ in the cytoplasm. 10-methyl-trans-undec-2-enoyl-ACPNAD+ oxidoreductase (A-specific) (EC 1.3.1.9), encoded by HMPREF1487_RS01695. MetaNetX MNXR27722.
- 12-methyl-trans-tridec-2-enoyl-ACP + H+ + NADH → 12-methyl-tridecanoyl-ACP + NAD+ in the cytoplasm. 12-methyl-trans-tridec-2-enoyl-ACPNAD+ oxidoreductase (A-specific) (EC 1.3.1.9), encoded by HMPREF1487_RS01695. MetaNetX MNXR27723.
- 14-methyl-trans-pentadec-2-enoyl-ACP + H+ + NADH → 14-methyl-pentadecanoyl-ACP + NAD+ in the cytoplasm. 14-methyl-trans-pentadec-2-enoyl-ACPNAD+ oxidoreductase (A-specific) (EC 1.3.1.9), encoded by HMPREF1487_RS01695. MetaNetX MNXR27724.
- 4-methyl-trans-pent-2-enoyl-ACP + H+ + NADH → 4-methyl-pentanoyl-ACP + NAD+ in the cytoplasm. 4-methyl-trans-pent-2-enoyl-ACPNAD+ oxidoreductase (A-specific) (EC 1.3.1.9), encoded by HMPREF1487_RS01695. MetaNetX MNXR27719.
- 6-methyl-trans-hept-2-enoyl-ACP + H+ + NADH → 6-methyl-heptanoyl-ACP + NAD+ in the cytoplasm. 6-methyl-trans-hept-2-enoyl-ACPNAD+ oxidoreductase (A-specific) (EC 1.3.1.9), encoded by HMPREF1487_RS01695. MetaNetX MNXR27720.
- 8-methyl-trans-non-2-enoyl-ACP + H+ + NADH → 8-methyl-nonanoyl-ACP + NAD+ in the cytoplasm. 8-methyl-trans-non-2-enoyl-ACPNAD+ oxidoreductase (A-specific) (EC 1.3.1.9), encoded by HMPREF1487_RS01695. MetaNetX MNXR27721.
- 2-Methylprop-2-enoyl-CoA + H2O → (S)-3-Hydroxyisobutyryl-CoA in the cytoplasm. 3-hydroxyacyl-CoA dehydratase (3-hydroxyisobutyryl-CoA) (EC 4.2.1.17), encoded by HMPREF1487_RS15860. MetaNetX MNXR32870.
- (S)-3-Hydroxytetradecanoyl-CoA ⇌ H2O + trans-Tetradec-2-enoyl-CoA in the cytoplasm. 3-hydroxyacyl-CoA dehydratase (3-hydroxytetradecanoyl-CoA) (EC 4.2.1.17), encoded by HMPREF1487_RS15860 or HMPREF1487_RS18550. MetaNetX MNXR1870.
- FAD + Tetradecanoyl-CoA (n-C14:0CoA) ⇌ FADH2 + trans-Tetradec-2-enoyl-CoA in the cytoplasm. acyl-CoA dehydrogenase (tetradecanoyl-CoA) (EC 1.3.3.6, 1.3.8.7, 1.3.8.8), encoded by HMPREF1487_RS19060 or HMPREF1487_RS09510 or HMPREF1487_RS19065 or HMPREF1487_RS21670.
- (S)-3-Hydroxyhexadecanoyl-CoA ⇌ H2O + trans-Hexadec-2-enoyl-CoA in the cytoplasm. 3-hydroxyacyl-CoA dehydratase (3-hydroxyhexadecanoyl-CoA) (EC 4.2.1.17), encoded by HMPREF1487_RS15860 or HMPREF1487_RS18550. MetaNetX MNXR1871.
- FAD + Palmitoyl-CoA (n-C16:0CoA) ⇌ FADH2 + trans-Hexadec-2-enoyl-CoA in the cytoplasm. acyl-CoA dehydrogenase (hexadecanoyl-CoA) (EC 1.3.3.6, 1.3.8.7, 1.3.8.8), encoded by HMPREF1487_RS18545 or HMPREF1487_RS09510 or HMPREF1487_RS19060 or HMPREF1487_RS21670 or HMPREF1487_RS19065.
- 2-methylcrotonoyl-CoA(4-) + H2O ⇌ (2S,3S)-3-hydroxy-2-methylbutanoyl-CoA(4-) in the cytoplasm. 2-Methylprop-2-enoyl-CoA (2-Methylbut-2-enoyl-CoA) (EC 4.2.1.17), encoded by HMPREF1487_RS15860. MetaNetX MNXR1873.
- (2S,3S)-3-hydroxy-2-methylbutanoyl-CoA(4-) + NAD+ ⇌ 2-methylacetoacetyl-CoA(4-) + H+ + NADH in the cytoplasm. 3-hydroxyacyl-CoA dehydrogenase (2-Methylacetoacetyl-CoA) (EC 1.1.1.35), encoded by HMPREF1487_RS14115 or HMPREF1487_RS15860. MetaNetX MNXR2909.
- ATP + CoA + tetradecanoate (n-C14:0) → AMP + Diphosphate + Tetradecanoyl-CoA (n-C14:0CoA) in the cytoplasm. Fatty-Acid- Coenzyme A Ligase (Tetradecanoate) (EC 6.2.1.3), encoded by HMPREF1487_RS21680 or HMPREF1487_RS03015 or HMPREF1487_RS22960.
- ATP + CoA + Hexadecanoate (n-C16:0) → AMP + Palmitoyl-CoA (n-C16:0CoA) + Diphosphate in the cytoplasm. C160 Fatty Acid Activation (EC 6.2.1.3), encoded by HMPREF1487_RS21680 or HMPREF1487_RS03015 or HMPREF1487_RS22960.
- ATP + CoA + Hexadecenoate (n-C16:1) ⇌ AMP + Hexadecenoyl-CoA (n-C16:1CoA) + Diphosphate in the cytoplasm. Fatty-Acid- Coenzyme A Ligase (Hexadecenoate), encoded by HMPREF1487_RS21680 or HMPREF1487_RS03015 or HMPREF1487_RS22960. MetaNetX MNXR99156.
- ATP + CoA + octadecanoate (n-C18:0) → AMP + Diphosphate + Stearoyl-CoA (n-C18:0CoA) in the cytoplasm. C180 Fatty Acid Activation (EC 6.2.1.3), encoded by HMPREF1487_RS03015 or HMPREF1487_RS21680 or HMPREF1487_RS22960.
- ATP + CoA + octadecenoate (n-C18:1) → AMP + Octadecenoyl-CoA (n-C18:1CoA) + Diphosphate in the cytoplasm. C181 Fatty Acid Activation (EC 6.2.1.3), encoded by HMPREF1487_RS22960 or HMPREF1487_RS03015 or HMPREF1487_RS21680.
- ATP + CoA + Fatty acid (Anteiso-C15:0) ⇌ fa4coa,Anteiso-C15:0 CoA Anteisopentadecanoyl-CoA + AMP + Diphosphate in the cytoplasm. fatty-acid--CoA ligase (ANTEISO15) (EC 6.2.1.3), encoded by HMPREF1487_RS21680 or HMPREF1487_RS03015 or HMPREF1487_RS22960. MetaNetX MNXR27602.
- ATP + CoA + Fatty acid (Anteiso-C17:0) ⇌ fa12coa,Anteiso-C17:0 CoA Anteisoheptadecanoyl-CoA + AMP + Diphosphate in the cytoplasm. fatty-acid--CoA ligase (ANTEISO17) (EC 6.2.1.3), encoded by HMPREF1487_RS22960 or HMPREF1487_RS03015 or HMPREF1487_RS21680. MetaNetX MNXR27605.
- ATP + CoA + Fatty acid (Iso-C14:0) ⇌ AMP + fa1coa,Iso-C14:0 CoA Isotetradecanoyl-CoA + Diphosphate in the cytoplasm. fatty-acid--CoA ligase (ISO14) (EC 6.2.1.3), encoded by HMPREF1487_RS21680 or HMPREF1487_RS03015 or HMPREF1487_RS22960. MetaNetX MNXR27601.
- ATP + CoA + Fatty acid (Iso-C15:0) ⇌ AMP + fa3coa,Iso-C15:0 CoA Isopentadecanoyl-CoA + Diphosphate in the cytoplasm. fatty-acid--CoA ligase (ISO15) (EC 6.2.1.3), encoded by HMPREF1487_RS03015 or HMPREF1487_RS21680 or HMPREF1487_RS22960. MetaNetX MNXR27603.
- ATP + CoA + Fatty acid (iso-C16:0) ⇌ AMP + fa6coa,Iso-C16:0 CoA Isohexadecanoyl-CoA + Diphosphate in the cytoplasm. fatty-acid--CoA ligase (ISO16) (EC 6.2.1.3), encoded by HMPREF1487_RS03015 or HMPREF1487_RS21680 or HMPREF1487_RS22960. MetaNetX MNXR27604.
- ATP + CoA + Fatty acid (Iso-C17:0) ⇌ AMP + fa11coa, Iso-C17:0 CoA Isoheptadecanoyl-CoA + Diphosphate in the cytoplasm. fatty-acid--CoA ligase (ISO17) (EC 6.2.1.3), encoded by HMPREF1487_RS03015 or HMPREF1487_RS21680 or HMPREF1487_RS22960. MetaNetX MNXR27606.
- Acetoacetyl-CoA + H+ + NADH ⇌ (S)-3-hydroxybutanoyl-CoA(4-) + NAD+ in the cytoplasm. 3-hydroxyacyl-CoA dehydrogenase (acetoacetyl-CoA) (EC 1.1.1.35), encoded by HMPREF1487_RS14115 or HMPREF1487_RS15860 or HMPREF1487_RS15860. MetaNetX MNXR2899.
- (S)-3-hydroxybutanoyl-CoA(4-) ⇌ crotonoyl-CoA(4-) + H2O in the cytoplasm. 3-hydroxyacyl-CoA dehydratase (3-hydroxybutanoyl-CoA) (EC 4.2.1.17), encoded by HMPREF1487_RS15860 or HMPREF1487_RS18550. MetaNetX MNXR1863.
- 3-Oxohexanoyl-CoA + H+ + NADH ⇌ (S)-3-Hydroxyhexanoyl-CoA + NAD+ in the cytoplasm. 3-hydroxyacyl-CoA dehydrogenase (3-oxohexanoyl-CoA) (EC 1.1.1.35), encoded by HMPREF1487_RS15860 or HMPREF1487_RS14115. MetaNetX MNXR2901.
- (3S)-3-Hydroxyadipyl-CoA + NAD+ → H+ + NADH + 3-Oxoadipyl-CoA in the cytoplasm. 3-hydroxyadipyl-CoA dehydrogenase (NADH) (EC 1.1.1.35), encoded by HMPREF1487_RS14115 or HMPREF1487_RS15860. MetaNetX MNXR60328.
- Acetyl-ACP + H+ + Malonyl-[acyl-carrier protein] → acyl carrier protein + Acetoacetyl-ACP + CO2 in the cytoplasm. beta-ketoacyl-ACP synthase (EC 2.3.1.41), encoded by HMPREF1487_RS16565 or HMPREF1487_RS16060. MetaNetX MNXR83172.
- acyl carrier protein + ATP + tetradecenoate (n-C14:1) → AMP + Diphosphate + cis-tetradec-7-enoyl-[acyl-carrier protein] (n-C14:1) in the cytoplasm. acyl-[acyl-carrier-protein] synthetase  (n-C14:1) (EC 6.2.1.20), encoded by HMPREF1487_RS18060 or HMPREF1487_RS16055 or HMPREF1487_RS19920.
- acyl carrier protein + ATP + Hexadecanoate (n-C16:0) → AMP + Palmitoyl-ACP (n-C16:0ACP) + Diphosphate in the cytoplasm. acyl-[acyl-carrier-protein] synthetase  (n-C16:0) (EC 6.2.1.20), encoded by HMPREF1487_RS08475 or HMPREF1487_RS03190 or HMPREF1487_RS08475.
- H+ + Malonyl-[acyl-carrier protein] + Palmitoyl-ACP (n-C16:0ACP) → 3-Oxooctadecanoyl-[acyl-carrier protein] + acyl carrier protein + CO2 in the cytoplasm. 3-oxoacyl-[acyl-carrier-protein] synthase (n-C18:0) (EC 2.3.1.41), encoded by HMPREF1487_RS16565 or HMPREF1487_RS16060. MetaNetX MNXR79893.
- 3-Oxooctadecanoyl-[acyl-carrier protein] + H+ + NADPH ⇌ (R)-3-Hydroxyoctadecanoyl-[acyl-carrier protein] + NADP+ in the cytoplasm. 3-oxoacyl-[acyl-carrier-protein] reductase (n-C18:0) (EC 1.1.1.100), encoded by HMPREF1487_RS16050. MetaNetX MNXR27735.
- (R)-3-Hydroxyoctadecanoyl-[acyl-carrier protein] → H2O + trans-octadec-2-enoyl-[acyl-carrier protein] in the cytoplasm. 3-hydroxyacyl-[acyl-carrier-protein] dehydratase (n-C18:0) (EC 4.2.1.59), encoded by HMPREF1487_RS14370. MetaNetX MNXR27736.
- H+ + NADH + trans-octadec-2-enoyl-[acyl-carrier protein] → NAD+ + Octadecanoyl-ACP (n-C18:0ACP) in the cytoplasm. enoyl-[acyl-carrier-protein] reductase (NADH) (n-C18:0) (EC 1.3.1.9), encoded by HMPREF1487_RS01695. MetaNetX MNXR27738.
- acyl carrier protein + ATP + Hexadecenoate (n-C16:1) → AMP + cis-hexadec-9-enoyl-[acyl-carrier protein] (n-C16:1) + Diphosphate in the cytoplasm. acyl-[acyl-carrier-protein] synthetase  (n-C16:1), encoded by HMPREF1487_RS19920 or HMPREF1487_RS18060 or HMPREF1487_RS16055 or HMPREF1487_RS08475 or HMPREF1487_RS03190 or HMPREF1487_RS08475.
- acyl carrier protein + ATP + laurate → AMP + Dodecanoyl-ACP (n-C12:0ACP) + Diphosphate in the cytoplasm. acyl-[acyl-carrier-protein] synthetase  (n-C12:0) (EC 6.2.1.20), encoded by HMPREF1487_RS19920 or HMPREF1487_RS16055 or HMPREF1487_RS18060 or HMPREF1487_RS03190 or HMPREF1487_RS08475 or HMPREF1487_RS08475. MetaNetX MNXR54932.
- Dodecanoyl-ACP (n-C12:0ACP) + H+ + Malonyl-[acyl-carrier protein] → 3-Oxotetradecanoyl-[acyl-carrier protein] + acyl carrier protein + CO2 in the cytoplasm. 3-oxoacyl-[acyl-carrier-protein] synthase (n-C14:0) (EC 2.3.1.41), encoded by HMPREF1487_RS16565 or HMPREF1487_RS16060. MetaNetX MNXR81382.
- 3-Oxotetradecanoyl-[acyl-carrier protein] + H+ + NADPH ⇌ (R)-3-Hydroxytetradecanoyl-[acyl-carrier protein] + NADP+ in the cytoplasm. 3-oxoacyl-[acyl-carrier-protein] reductase (n-C14:0) (EC 1.1.1.100), encoded by HMPREF1487_RS16050. MetaNetX MNXR68185.
- (R)-3-Hydroxytetradecanoyl-[acyl-carrier protein] → H2O + trans-Tetradec-2-enoyl-[acyl-carrier protein] in the cytoplasm. 3-hydroxyacyl-[acyl-carrier-protein] dehydratase (n-C14:0) (EC 4.2.1.59), encoded by HMPREF1487_RS16570. MetaNetX MNXR68170.
- H+ + NADH + trans-Tetradec-2-enoyl-[acyl-carrier protein] → Myristoyl-ACP (n-C14:0ACP) + NAD+ in the cytoplasm. enoyl-[acyl-carrier-protein] reductase (NADH) (n-C14:0) (EC 1.3.1.9), encoded by HMPREF1487_RS01695. MetaNetX MNXR68773.
- H+ + Malonyl-[acyl-carrier protein] + Myristoyl-ACP (n-C14:0ACP) → 3-Oxohexadecanoyl-[acyl-carrier protein] + acyl carrier protein + CO2 in the cytoplasm. 3-oxoacyl-[acyl-carrier-protein] synthase (n-C16:0) (EC 2.3.1.41), encoded by HMPREF1487_RS16565 or HMPREF1487_RS16060. MetaNetX MNXR81383.
- 3-Oxohexadecanoyl-[acyl-carrier protein] + H+ + NADPH ⇌ R-3-hydroxypalmitoyl-[acyl-carrier protein] + NADP+ in the cytoplasm. 3-oxoacyl-[acyl-carrier-protein] reductase (n-C16:0) (EC 1.1.1.100), encoded by HMPREF1487_RS16050. MetaNetX MNXR68186.
- R-3-hydroxypalmitoyl-[acyl-carrier protein] → H2O + trans-Hexadec-2-enoyl-[acyl-carrier protein] in the cytoplasm. 3-hydroxyacyl-[acyl-carrier-protein] dehydratase (n-C16:0) (EC 4.2.1.59), encoded by HMPREF1487_RS16570 or HMPREF1487_RS14370. MetaNetX MNXR68172.
- H+ + NADH + trans-Hexadec-2-enoyl-[acyl-carrier protein] → NAD+ + Palmitoyl-ACP (n-C16:0ACP) in the cytoplasm. enoyl-[acyl-carrier-protein] reductase (NADH) (n-C16:0) (EC 1.3.1.9), encoded by HMPREF1487_RS01695. MetaNetX MNXR74372.
- acyl carrier protein + ATP + Decanoate (n-C10:0) → AMP + Decanoyl-ACP (n-C10:0ACP) + Diphosphate in the cytoplasm. acyl-[acyl-carrier-protein] synthetase  (n-C10:0) (EC 6.2.1.20), encoded by HMPREF1487_RS19920 or HMPREF1487_RS18060 or HMPREF1487_RS16055 or HMPREF1487_RS03190 or HMPREF1487_RS08475 or HMPREF1487_RS08475.
- Decanoyl-ACP (n-C10:0ACP) + H+ + Malonyl-[acyl-carrier protein] → 3-Oxododecanoyl-[acyl-carrier protein] + acyl carrier protein + CO2 in the cytoplasm. 3-oxoacyl-[acyl-carrier-protein] synthase (n-C12:0) (EC 2.3.1.41), encoded by HMPREF1487_RS16565 or HMPREF1487_RS16060. MetaNetX MNXR81381.
- 3-Oxododecanoyl-[acyl-carrier protein] + H+ + NADPH ⇌ (R)-3-Hydroxydodecanoyl-[acyl-carrier protein] + NADP+ in the cytoplasm. 3-oxoacyl-[acyl-carrier-protein] reductase (n-C12:0) (EC 1.1.1.100), encoded by HMPREF1487_RS16050. MetaNetX MNXR68184.
- (R)-3-Hydroxydodecanoyl-[acyl-carrier protein] → H2O + trans-Dodec-2-enoyl-[acyl-carrier protein] in the cytoplasm. 3-hydroxyacyl-[acyl-carrier-protein] dehydratase (n-C12:0) (EC 4.2.1.59), encoded by HMPREF1487_RS14370 or HMPREF1487_RS16570. MetaNetX MNXR68168.
- H+ + NADH + trans-Dodec-2-enoyl-[acyl-carrier protein] → Dodecanoyl-ACP (n-C12:0ACP) + NAD+ in the cytoplasm. enoyl-[acyl-carrier-protein] reductase (NADH) (n-C12:0) (EC 1.3.1.9), encoded by HMPREF1487_RS01695. MetaNetX MNXR68770.
- acyl carrier protein + ATP + octanoate (n-C8:0) → AMP + Octanoyl-ACP (n-C8:0ACP) + Diphosphate in the cytoplasm. acyl-[acyl-carrier-protein] synthetase  (n-C8:0) (EC 6.2.1.), encoded by HMPREF1487_RS03190 or HMPREF1487_RS08475 or HMPREF1487_RS08475.
- H+ + Malonyl-[acyl-carrier protein] + Octanoyl-ACP (n-C8:0ACP) → 3-Oxodecanoyl-[acyl-carrier protein] + acyl carrier protein + CO2 in the cytoplasm. 3-oxoacyl-[acyl-carrier-protein] synthase (n-C10:0) (EC 2.3.1.41), encoded by HMPREF1487_RS16565 or HMPREF1487_RS16060. MetaNetX MNXR81380.
- 3-Oxodecanoyl-[acyl-carrier protein] + H+ + NADPH ⇌ (R)-3-Hydroxydecanoyl-[acyl-carrier protein] + NADP+ in the cytoplasm. 3-oxoacyl-[acyl-carrier-protein] reductase (n-C10:0) (EC 1.1.1.100), encoded by HMPREF1487_RS16050. MetaNetX MNXR68183.
- (R)-3-Hydroxydecanoyl-[acyl-carrier protein] → H2O + trans-Dec-2-enoyl-[acyl-carrier protein] in the cytoplasm. 3-hydroxyacyl-[acyl-carrier-protein] dehydratase (n-C10:0) (EC 4.2.1.59), encoded by HMPREF1487_RS16570. MetaNetX MNXR68167.
- H+ + NADH + trans-Dec-2-enoyl-[acyl-carrier protein] → Decanoyl-ACP (n-C10:0ACP) + NAD+ in the cytoplasm. enoyl-[acyl-carrier-protein] reductase (NADH) (n-C10:0) (EC 1.3.1.9), encoded by HMPREF1487_RS01695. MetaNetX MNXR68768.
- Acetoacetyl-ACP + H+ + NADPH ⇌ (3R)-3-Hydroxyacyl-[acyl-carrier protein] + NADP+ in the cytoplasm. 3-oxoacyl-[acyl-carrier-protein] reductase (n-C4:0) (EC 1.1.1.100), encoded by HMPREF1487_RS16050. MetaNetX MNXR74285.
- (3R)-3-Hydroxyacyl-[acyl-carrier protein] → But-2-enoyl-[acyl-carrier protein] + H2O in the cytoplasm. 3-hydroxyacyl-[acyl-carrier-protein] dehydratase (n-C4:0) (EC 4.2.1.59), encoded by HMPREF1487_RS16570. MetaNetX MNXR71008.
- But-2-enoyl-[acyl-carrier protein] + H+ + NADH → Butyryl-ACP (n-C4:0ACP) + NAD+ in the cytoplasm. enoyl-[acyl-carrier-protein] reductase (NADH) (n-C4:0) (EC 1.3.1.9), encoded by HMPREF1487_RS01695.
- Butyryl-ACP (n-C4:0ACP) + H+ + Malonyl-[acyl-carrier protein] → 3-Oxohexanoyl-[acyl-carrier protein] + acyl carrier protein + CO2 in the cytoplasm. 3-oxoacyl-[acyl-carrier-protein] synthase (n-C6:0) (EC 2.3.1.41), encoded by HMPREF1487_RS16565 or HMPREF1487_RS16060. MetaNetX MNXR81385.
- 3-Oxohexanoyl-[acyl-carrier protein] + H+ + NADPH ⇌ (R)-3-Hydroxyhexanoyl-[acyl-carrier protein] + NADP+ in the cytoplasm. 3-oxoacyl-[acyl-carrier-protein] reductase (n-C6:0) (EC 1.1.1.100), encoded by HMPREF1487_RS16050. MetaNetX MNXR68190.
- (R)-3-Hydroxyhexanoyl-[acyl-carrier protein] → H2O + trans-Hex-2-enoyl-[acyl-carrier protein] in the cytoplasm. 3-hydroxyacyl-[acyl-carrier-protein] dehydratase (n-C6:0) (EC 4.2.1.59), encoded by HMPREF1487_RS16570 or HMPREF1487_RS14370. MetaNetX MNXR68177.
- H+ + NADH + trans-Hex-2-enoyl-[acyl-carrier protein] → Hexanoyl-ACP (n-C6:0ACP) + NAD+ in the cytoplasm. enoyl-[acyl-carrier-protein] reductase (NADH) (n-C6:0) (EC 1.3.1.9), encoded by HMPREF1487_RS01695. MetaNetX MNXR68780.
- H+ + Hexanoyl-ACP (n-C6:0ACP) + Malonyl-[acyl-carrier protein] → 3-Oxooctanoyl-[acyl-carrier protein] + acyl carrier protein + CO2 in the cytoplasm. 3-oxoacyl-[acyl-carrier-protein] synthase (n-C8:0) (EC 2.3.1.41), encoded by HMPREF1487_RS16565 or HMPREF1487_RS16060. MetaNetX MNXR81386.
- 3-Oxooctanoyl-[acyl-carrier protein] + H+ + NADPH ⇌ (R)-3-Hydroxyoctanoyl-[acyl-carrier protein] + NADP+ in the cytoplasm. 3-oxoacyl-[acyl-carrier-protein] reductase (n-C8:0) (EC 1.1.1.100), encoded by HMPREF1487_RS16050. MetaNetX MNXR68191.
- (R)-3-Hydroxyoctanoyl-[acyl-carrier protein] → H2O + trans-Oct-2-enoyl-[acyl-carrier protein] in the cytoplasm. 3-hydroxyacyl-[acyl-carrier-protein] dehydratase (n-C8:0) (EC 4.2.1.59), encoded by HMPREF1487_RS16570 or HMPREF1487_RS14370. MetaNetX MNXR68178.
- H+ + NADH + trans-Oct-2-enoyl-[acyl-carrier protein] → NAD+ + Octanoyl-ACP (n-C8:0ACP) in the cytoplasm. enoyl-[acyl-carrier-protein] reductase (NADH) (n-C8:0) (EC 1.3.1.9), encoded by HMPREF1487_RS01695. MetaNetX MNXR68782.

Genes: HMPREF1487_RS16570, HMPREF1487_RS14370, HMPREF1487_RS16050, HMPREF1487_RS16565, HMPREF1487_RS16060, HMPREF1487_RS18060, HMPREF1487_RS16055, HMPREF1487_RS19920, HMPREF1487_RS08475, HMPREF1487_RS03190, HMPREF1487_RS07370, HMPREF1487_RS18545, HMPREF1487_RS21670, HMPREF1487_RS19065, HMPREF1487_RS09510, HMPREF1487_RS19060, HMPREF1487_RS01695, HMPREF1487_RS15860, HMPREF1487_RS18550, HMPREF1487_RS21680, HMPREF1487_RS03015, HMPREF1487_RS22960, HMPREF1487_RS14115

Subsystem: Fatty acid synthesis